119602.564 (emmamglass/PATHGENN): Phenylalanine metabolism
Organism: Streptococcus dysgalactiae subsp. equisimilis
14 reactions and 15 genes.
The model file names no subsystems; reactions are grouped by the subsystem or pathway that their identifiers have in BiGG, VMH, KEGG or MetaCyc, so a group may be only a fragment of its pathway.
Gene identifiers with a prefix, such as nev:NTE_01950, appear to be sequence matches in KEGG and can belong to other species.

1. Phenylalanine Transaminase (rxn38254_c), EC 2.6.1.1, 2.6.1.5, 2.6.1.57
   Phenylpyruvate + L-Glutamate <=> L-Phenylalanine + 2-Oxoglutarate  (cytosol)
   Genes: nev:NTE_01950 or mdv:C5Q96_00430

2. L-Phenylalanine:oxygen 2-oxidoreductase (decarboxylating) (rxn00489_c), EC 1.11.1.21, 1.11.1.7, 1.13.12.9
   O2 + L-Phenylalanine => 2-Phenylacetamide + H2O + CO2  (cytosol)

3. 2-phenylacetamide amidohydrolase (rxn32389_c), EC 3.5.1.4
   2-Phenylacetamide + H2O + H+ <=> PACT + NH3  (cytosol)
   Genes: lagg:B0E33_10030 or sdg:SDE12394_06190 or sdc:SDSE_0220 or vei:Veis_0353

4. Phenylacetate-Coa Ligase (rxn30045_c), EC 6.2.1.30
   ATP + CoA + PACT => PPi + AMP + 2 H+ + Phenylacetyl-CoA  (cytosol)
   Genes: dwd:DSCW_47150 or dba:Dbac_1405 or dalk:DSCA_28400

5. R09840 (rxn16681_c), EC 3.1.2.-
   Phenylacetyl-CoA + H2O => 2-phenylacetate + CoA + H+  (cytosol)
   Genes: lacs:H4075_01290

6. L-Phenylalanine Ammonia-Lyase (Trans-Cinnamate-Forming) (rxn00495_c), EC 4.3.1.24, 4.3.1.25, 4.3.1.5
   L-Phenylalanine => (E)-Cinnamate + NH3  (cytosol)

7. trans-Cinnamate,NADH:oxygen oxidoreductase (2,3-hydroxylating) (rxn04598_c), EC 1.14.12.19
   (E)-Cinnamate + NADH + O2 + H+ => cis-3-(3-Carboxyethenyl)-3,5-cyclohexadiene-1,2-diol + NAD  (cytosol)
   Genes: ffa:FFWV33_14990

8. rxn01039 (rxn01039_c)
   NADH + Acetate + 2 H+ + Benzoate <=> 2 H2O + NAD + (E)-Cinnamate  (cytosol)

9. Caffeoyl-CoA O-methyltransferase (rxn33688_c), EC 2.1.1.104
   Caffeoyl-CoA + S-Adenosyl-L-methionine <=> Feruloyl-CoA + S-Adenosyl-homocysteine + H+  (cytosol)
   Genes: bsto:C0V70_03435

10. 2,3-Dehydroadipyl-Coa Hydratase (rxn37816_c), EC 4.2.1.17
   (3S)-3-Hydroxyadipyl-CoA <=> 5-Carboxy-2-pentenoyl-CoA + H2O  (cytosol)
   Genes: dex:HWD60_13890

11. Acetaldehyde Dehydrogenase (Acetylating) (rxn32711_c), EC 1.2.1.10
   NAD + CoA + Acetaldehyde <=> NADH + Acetyl-CoA + H+  (cytosol)
   Genes: sdg:SDE12394_00225

12. Succinyl-CoA:acetyl-CoA C-acyltransferase (rxn00598_c), EC 2.3.1.-, 2.3.1.16, 2.3.1.174
   Succinyl-CoA + Acetyl-CoA <=> 3-Oxoadipyl-CoA + CoA  (cytosol)
   Genes: sds:SDEG_1597

13. (S)-3-hydroxyacyl-CoA:NAD+ oxidoreductase (rxn04750_c), EC 1.1.1.157, 1.1.1.35
   (3S)-3-Hydroxyadipyl-CoA + NAD <=> NADH + H+ + 3-Oxoadipyl-CoA  (cytosol)

14. 3-phenylpropanoate,NADH:oxygen oxidoreductase (2,3-hydroxylating) (rxn04597_c), EC 1.14.12.19
   Phenylpropanoate + NADH + O2 + H+ => cis-3-(3-carboxyethyl)-3,5-cyclohexadiene-1,2-diol + NAD  (cytosol)
   Genes: ffa:FFWV33_14990